One subsystem of 180_genome (pavan-kumar-s/community_modelling), a genome-scale metabolic model of an organism or community that the file does not name: 8 reactions and 5 genes.

1. (R)-Acetoin:NAD+ oxidoreductase, EC 1.1.1.303
   NAD + (-)-acetoin ⇌ H+ + NADH + DTYL  (cytosol)
   Genes: NODE_2_61824_60859 and NODE_2_60617_59652

2. pyruvate:pyruvate acetaldehydetransferase (decarboxylating), EC 2.2.1.6, 4.1.3.18
   H+ + 2 Pyruvate → CO2 + ALCTT  (cytosol)
   Genes: NODE_1_1509617_1507902 or NODE_1_549108_547549

3. 2-Acetolactate pyruvate-lyase (carboxylating), EC 2.2.1.6, 4.1.3.18
   ALCTT + TPP ⇌ Pyruvate + 2-Hydroxyethyl-ThPP  (cytosol)
   Genes: NODE_1_1509617_1507902 or NODE_1_549108_547549

4. pyruvate:thiamin diphosphate acetaldehydetransferase (decarboxylating), EC 2.2.1.6, 4.1.3.18
   H+ + Pyruvate + TPP → CO2 + 2-Hydroxyethyl-ThPP  (cytosol)
   Genes: (NODE_1_1509617_1507902 or NODE_1_549108_547549 or NODE_2_61797_60853) and NODE_2_60617_59652

5. (S)-2-Aceto-2-hydroxybutanoate pyruvate-lyase (carboxylating), EC 2.2.1.6, 4.1.3.18
   2-Hydroxyethyl-ThPP + 2-Oxobutyrate ⇌ TPP + 2-Aceto-2-hydroxybutanoate  (cytosol)
   Genes: NODE_1_1509617_1507902 or NODE_1_549108_547549

6. (S)-2-Acetolactate pyruvate-lyase (carboxylating), EC 2.2.1.6, 4.1.3.18
   TPP + (2S)-2-hydroxy-2-methyl-3-oxobutanoate ⇌ Pyruvate + 2-Hydroxyethyl-ThPP  (cytosol)
   Genes: NODE_1_1509617_1507902 or NODE_1_549108_547549

7. pyruvate:2-oxobutanoate acetaldehydetransferase (decarboxylating), EC 2.2.1.6, 4.1.3.18
   H+ + Pyruvate + 2-Oxobutyrate → CO2 + 2-Aceto-2-hydroxybutanoate  (cytosol)
   Genes: NODE_1_1509617_1507902 or NODE_1_549108_547549

8. pyruvate:pyruvate acetaldehydetransferase (decarboxylating), EC 2.2.1.6, 4.1.3.18
   H+ + 2 Pyruvate → CO2 + (2S)-2-hydroxy-2-methyl-3-oxobutanoate  (cytosol)
   Genes: NODE_1_1509617_1507902 or NODE_1_549108_547549

Genes: NODE_1_1509617_1507902, NODE_1_549108_547549, NODE_2_61797_60853, NODE_2_60617_59652, NODE_2_61824_60859

Subsystem: pyruvate fermentation to (R)-acetoin I